Glycine, serine, alanine, and threonine metabolism in an organism that the file does not name
Subsystem of Published model iVS941_fixed, a genome-scale metabolic model of an organism that the file does not name. It holds 3 reactions.
The model file names no subsystems; reactions are grouped by the subsystem or pathway that their identifiers have in BiGG, VMH, KEGG or MetaCyc, so a group may be only a fragment of its pathway.

reaction | equation | compartment | EC | gene rule | PMID
aspartate kinase, irreversible | asp-L + ATP C10H12N5O13P3 → 4-Phospho-L-aspartate + ADP C10H12N5O10P2 | cytoplasm | - | - | -
glycine hydroxymethyltransferase | ser-L + 5,6,7,8-Tetrahydrofolate → Glycine + H2O + 5,10-Methylenetetrahydrofolate | cytoplasm | - | - | -
Threonine Aldolase | thr-L ⇌ Acetaldehyde + Glycine | cytoplasm | - | - | -